Pathway: 2-Oxocarboxylic acid metabolism - Aquimarina sp. AD10
KEGG pathway aqd01210
Organism: Aquimarina sp. AD10 (Prokaryotes > Bacteria > Bacteroidota > Aquimarina)
Derived from the reference map by orthology, which does not show that the pathway is active here.
Only part of this genome's gene assignments is listed here.
Class: Pathway map

2-Oxocarboxylic acids, also called 2-oxo acids and alpha-keto acids, are the most elementary set of metabolites that includes pyruvate (2-oxopropanoate), 2-oxobutanoate, oxaloacetate (2-oxosuccinate) and 2-oxoglutarate. This diagram illustrates the architecture of chain extension and modification reaction modules for 2-oxocarboxylic acids. The chain extension module RM001 is a tricarboxylic pathway where acetyl-CoA derived carbon is used to extend the chain length by one. The chain modification modules RM002 (including RM032) and RM033, together with a reductive amination step (RC00006 or RC00036), generate basic and branched-chain amino acids, respectively. The modification module RM030 is used in the biosynthesis of glucosinolates, a class of plant secondary metabolites, for conversion to oxime followed by addition of thio-glucose moiety. Furthermore, the chain extension from 2-oxoadipate to 2-oxosuberate is followed by coenzyme B biosynthesis in methonogenic archaea.

[Citrate cycle, first carbon oxidation, oxaloacetate => 2-oxoglutarate (module M00010, complete in this genome)]
(1) Oxaloacetate + Acetyl-CoA => Citrate. Citrate + CoA <=> Acetyl-CoA + H2O + Oxaloacetate (R00351, EC 2.3.3.1). Catalysed by citrate synthase: D1816_22315.
(2) Citrate => Isocitrate. Citrate <=> cis-Aconitate + H2O (R01325, EC 4.2.1.3). Catalysed by aconitate hydratase: D1816_09590; aconitate hydratase 2 / 2-methylisocitrate dehydratase: D1816_09595. Then: Isocitrate <=> cis-Aconitate + H2O (R01900, EC 4.2.1.3). Catalysed by aconitate hydratase: D1816_09590; aconitate hydratase 2 / 2-methylisocitrate dehydratase: D1816_09595. Alternatively: Citrate <=> Isocitrate (R01324, EC 4.2.1.3). Catalysed by aconitate hydratase: D1816_09590; aconitate hydratase 2 / 2-methylisocitrate dehydratase: D1816_09595.
(3) Isocitrate => 2-Oxoglutarate. Isocitrate + NADP+ <=> Oxalosuccinate + NADPH + H+ (R01899, EC 1.1.1.42). Catalysed by isocitrate dehydrogenase: D1816_25055. Then: Oxalosuccinate <=> 2-Oxoglutarate + CO2 (R00268, EC 1.1.1.42). Catalysed by isocitrate dehydrogenase: D1816_25055. Alternatively: Isocitrate + NADP+ <=> 2-Oxoglutarate + CO2 + NADPH + H+ (R00267, EC 1.1.1.42). Catalysed by isocitrate dehydrogenase: D1816_25055.

[Leucine biosynthesis, 2-oxoisovalerate => 2-oxoisocaproate (module M00432, complete in this genome)]
(1) 3-Methyl-2-oxobutanoic acid + Acetyl-CoA => alpha-Isopropylmalate. Reaction R01213.
(2) alpha-Isopropylmalate => (2R,3S)-3-Isopropylmalate. alpha-Isopropylmalate <=> 2-Isopropylmaleate + H2O (R03968, EC 4.2.1.33). Catalysed by 3-isopropylmalate/(R)-2-methylmalate dehydratase large subunit: leuC (D1816_01425); 3-isopropylmalate/(R)-2-methylmalate dehydratase small subunit: leuD (D1816_01420). Then: (2R,3S)-3-Isopropylmalate <=> 2-Isopropylmaleate + H2O (R04001, EC 4.2.1.33). Catalysed by 3-isopropylmalate/(R)-2-methylmalate dehydratase large subunit: leuC; 3-isopropylmalate/(R)-2-methylmalate dehydratase small subunit: leuD.
(3) (2R,3S)-3-Isopropylmalate => 4-Methyl-2-oxopentanoate. (2R,3S)-3-Isopropylmalate + NAD+ <=> (2S)-2-Isopropyl-3-oxosuccinate + NADH + H+ (R04426, EC 1.1.1.85). Catalysed by 3-isopropylmalate dehydrogenase: leuB (D1816_01415). Then: 4-Methyl-2-oxopentanoate + CO2 <=> (2S)-2-Isopropyl-3-oxosuccinate (R01652). Non-enzymatic.

[Isoleucine biosynthesis, pyruvate => 2-oxobutanoate (module M00535, partly present)]
(1) Pyruvate => (R)-2-Methylmalate. Reaction R07399.
(2) (R)-2-Methylmalate => 2-Methylmaleate. (R)-2-Methylmalate <=> 2-Methylmaleate + H2O (R03896, EC 4.2.1.35). Catalysed by 3-isopropylmalate/(R)-2-methylmalate dehydratase large subunit: leuC; 3-isopropylmalate/(R)-2-methylmalate dehydratase small subunit: leuD.
(3) 2-Methylmaleate => D-erythro-3-Methylmalate. 2-Methylmaleate + H2O <=> D-erythro-3-Methylmalate (R03898, EC 4.2.1.35). Catalysed by 3-isopropylmalate/(R)-2-methylmalate dehydratase large subunit: leuC; 3-isopropylmalate/(R)-2-methylmalate dehydratase small subunit: leuD.
(4) D-erythro-3-Methylmalate => 2-Oxobutanoate. 2-Oxobutanoate + CO2 + NADH + H+ <=> D-erythro-3-Methylmalate + NAD+ (R00994, EC 1.1.1.85). Catalysed by 3-isopropylmalate dehydrogenase: leuB.

[Further reactions]
- Pyruvate => (S)-2-Acetolactate. (S)-2-Acetolactate + CO2 <=> 2 Pyruvate (R00226, EC 2.2.1.6). Catalysed by acetolactate synthase I/II/III large subunit: ilvB (D1816_00405); acetolactate synthase I/III small subunit: ilvN (D1816_00410).
- (R)-2,3-Dihydroxy-3-methylbutanoate => 3-Methyl-2-oxobutanoic acid. (R)-2,3-Dihydroxy-3-methylbutanoate <=> 3-Methyl-2-oxobutanoic acid + H2O (R04441, EC 4.2.1.9). Catalysed by dihydroxy-acid dehydratase: ilvD (D1816_00400).
- 2-Oxobutanoate => (S)-2-Aceto-2-hydroxybutanoate. Pyruvate + 2-Oxobutanoate <=> (S)-2-Aceto-2-hydroxybutanoate + CO2 (R08648, EC 2.2.1.6). Catalysed by acetolactate synthase I/II/III large subunit: ilvB; acetolactate synthase I/III small subunit: ilvN.
- (R)-2,3-Dihydroxy-3-methylpentanoate => (S)-3-Methyl-2-oxopentanoic acid. (R)-2,3-Dihydroxy-3-methylpentanoate <=> (S)-3-Methyl-2-oxopentanoic acid + H2O (R05070, EC 4.2.1.9). Catalysed by dihydroxy-acid dehydratase: ilvD.
- N-Acetyl-L-glutamate => N-Acetyl-L-glutamate 5-phosphate. ATP + N-Acetyl-L-glutamate <=> ADP + N-Acetyl-L-glutamate 5-phosphate (R02649, EC 2.7.2.8). Catalysed by acetylglutamate kinase: argB (D1816_00545).
- 4-Phospho-L-aspartate => L-Aspartate 4-semialdehyde. L-Aspartate 4-semialdehyde + Orthophosphate + NADP+ <=> 4-Phospho-L-aspartate + NADPH + H+ (R02291, EC 1.2.1.11). Catalysed by aspartate-semialdehyde dehydrogenase: D1816_17100.
- 2-Oxoglutarate => Succinyl-CoA. 2-Oxoglutarate + CoA + NAD+ <=> Succinyl-CoA + CO2 + NADH + H+ (R08549, EC 1.2.1.105). Catalysed by 2-oxoglutarate dehydrogenase E1 component: D1816_13530; dihydrolipoyl dehydrogenase: lpdA (D1816_04935), lpdA (D1816_25410); 2-oxoglutarate dehydrogenase E2 component (dihydrolipoamide succinyltransferase): D1816_13525, D1816_21400, D1816_24195.
- 2-Oxoadipate => Glutaryl-CoA. 2-Oxoadipate + CoA + NAD+ <=> Glutaryl-CoA + CO2 + NADH + H+ (R01933, EC 1.2.1.-). Catalysed by dihydrolipoyl dehydrogenase: lpdA; 2-oxoglutarate dehydrogenase E2 component (dihydrolipoamide succinyltransferase): D1816_13525, D1816_21400, D1816_24195.
- Pyruvate => Acetyl-CoA. Pyruvate + CoA + NAD+ <=> Acetyl-CoA + CO2 + NADH + H+ (R00209, EC 1.2.1.104). Catalysed by pyruvate dehydrogenase E1 component subunit alpha: pdhA (D1816_21815); pyruvate dehydrogenase E1 component subunit beta: D1816_12125; dihydrolipoyl dehydrogenase: lpdA; pyruvate dehydrogenase E2 component (dihydrolipoyllysine-residue acetyltransferase): D1816_21820.
- (S)-2-Acetolactate => (R)-Acetoin. (S)-2-Acetolactate <=> (R)-Acetoin + CO2 (R02948, EC 4.1.1.5). Catalysed by acetolactate decarboxylase: budA (D1816_18945).
- 3-Methyl-2-oxobutanoic acid => 2-Methylpropanoyl-CoA. 3-Methyl-2-oxobutanoic acid + CoA + NAD+ <=> 2-Methylpropanoyl-CoA + CO2 + NADH + H+ (R01210, EC 1.2.1.25). Catalysed by dihydrolipoyl dehydrogenase: lpdA.
- (S)-3-Methyl-2-oxopentanoic acid => (S)-2-Methylbutanoyl-CoA. (S)-3-Methyl-2-oxopentanoic acid + CoA + NAD+ <=> (S)-2-Methylbutanoyl-CoA + CO2 + NADH + H+ (R03171, EC 1.2.1.25). Catalysed by dihydrolipoyl dehydrogenase: lpdA.
- alpha-Isopropylmalate => (2R,3S)-3-Isopropylmalate. (2R,3S)-3-Isopropylmalate <=> alpha-Isopropylmalate (R10170, EC 4.2.1.33). Catalysed by 3-isopropylmalate/(R)-2-methylmalate dehydratase large subunit: leuC; 3-isopropylmalate/(R)-2-methylmalate dehydratase small subunit: leuD.
- (2R,3S)-3-Isopropylmalate => 4-Methyl-2-oxopentanoate. (2R,3S)-3-Isopropylmalate + NAD+ <=> 4-Methyl-2-oxopentanoate + CO2 + NADH + H+ (R10052, EC 1.1.1.85). Catalysed by 3-isopropylmalate dehydrogenase: leuB.
- 4-Methyl-2-oxopentanoate => 3-Methylbutanoyl-CoA. 4-Methyl-2-oxopentanoate + CoA + NAD+ <=> 3-Methylbutanoyl-CoA + CO2 + NADH + H+ (R01651, EC 1.2.1.25). Catalysed by dihydrolipoyl dehydrogenase: lpdA.
- L-Alanine <=> Pyruvate. L-Alanine + Glyoxylate <=> Pyruvate + Glycine (R00369, EC 2.6.1.44). Catalysed by alanine-glyoxylate transaminase / serine-glyoxylate transaminase / serine-pyruvate transaminase: D1816_08990.
- 2-(2'-Methylthio)ethylmalic acid <=> 3-(2'-Methylthio)ethylmalic acid (R08620, EC 4.2.1.170). Catalysed by 3-isopropylmalate/(R)-2-methylmalate dehydratase large subunit: leuC.
- 2-(3'-Methylthio)propylmalic acid <=> 3-(3'-Methylthio)propylmalic acid (R08624, EC 4.2.1.170). Catalysed by 3-isopropylmalate/(R)-2-methylmalate dehydratase large subunit: leuC.
- 2-(4'-Methylthio)butylmalic acid <=> 3-(4'-Methylthio)butylmalic acid (R08628, EC 4.2.1.170). Catalysed by 3-isopropylmalate/(R)-2-methylmalate dehydratase large subunit: leuC.
- 2-(5'-Methylthio)pentylmalic acid <=> 3-(5'-Methylthio)pentylmalic acid (R08634, EC 4.2.1.170). Catalysed by 3-isopropylmalate/(R)-2-methylmalate dehydratase large subunit: leuC.
- 2-(6'-Methylthio)hexylmalic acid <=> 3-(6'-Methylthio)hexylmalic acid (R08641, EC 4.2.1.170). Catalysed by 3-isopropylmalate/(R)-2-methylmalate dehydratase large subunit: leuC.
- 2-(7'-Methylthio)heptylmalic acid <=> 3-(7'-Methylthio)heptylmalic acid (R08645, EC 4.2.1.170). Catalysed by 3-isopropylmalate/(R)-2-methylmalate dehydratase large subunit: leuC.

[Modules complete in this genome]
- Valine/isoleucine biosynthesis, pyruvate => valine / 2-oxobutanoate => isoleucine (M00019)
- Citrate cycle, first carbon oxidation, oxaloacetate => 2-oxoglutarate (M00010)
- Citrate cycle, second carbon oxidation, 2-oxoglutarate => oxaloacetate (M00011)
- Leucine biosynthesis, 2-oxoisovalerate => 2-oxoisocaproate (M00432)
- Pyruvate oxidation, pyruvate => acetyl-CoA (M00307)

[Related pathways]
- Citrate cycle (TCA cycle); Arginine biosynthesis; Alanine, aspartate and glutamate metabolism; Glycine, serine and threonine metabolism; Cysteine and methionine metabolism; Valine, leucine and isoleucine biosynthesis; Lysine biosynthesis; Lysine degradation; Pyruvate metabolism; Propanoate metabolism; Methane metabolism
